One subsystem of 1719.86 (emmamglass/PATHGENN), a genome-scale metabolic model of Corynebacterium pseudotuberculosis: 13 reactions and 12 genes.
The model file names no subsystems; reactions are grouped by the subsystem or pathway that their identifiers have in BiGG, VMH, KEGG or MetaCyc, so a group may be only a fragment of its pathway.
Gene identifiers with a prefix, such as cpl:Cp3995_1335, appear to be sequence matches in KEGG and can belong to other species.

1. (E)-4-hydroxy-3-methylbut-2-en-1-yl-diphosphate:oxidized ferredoxin, EC 1.17.7.1
   2-C-methyl-D-erythritol2-4-cyclodiphosphate + 2 Reducedferredoxin + 2 H+ ⇌ 1-Hydroxy-2-methyl-2-butenyl 4-diphosphate + 2 Oxidizedferredoxin + H2O  (cytosol)
   Genes: cpl:Cp3995_1335

2. (E)-4-hydroxy-3-methylbut-2-en-1-yl diphosphate reductase, EC 1.17.1.2
   NADH + H+ + 1-Hydroxy-2-methyl-2-butenyl 4-diphosphate → H2O + NAD + DMAPP  (cytosol)
   Genes: mtho:MOTHE_c13140 or cpl:Cp3995_0754

3. Isopentenylpyrophosphate Isomerase, EC 5.3.3.2
   Isopentenyldiphosphate ⇌ DMAPP  (cytosol)
   Genes: cpse:CPTA_02133 or cpse:CPTA_02132

4. (2E,6E)-farnesyl diphosphate synthetase, EC 2.5.1.1
   Isopentenyldiphosphate + DMAPP → PPi + H+ + Geranyldiphosphate  (cytosol)
   Genes: cpl:Cp3995_1447

5. Z-farnesyl diphosphate synthase, EC 2.5.1.68
   Geranyldiphosphate + Isopentenyldiphosphate → (2Z,6E)-Farnesyl diphosphate + PPi + H+  (cytosol)
   Genes: cpl:Cp3995_0737

6. (2E,6E)-farnesyl diphosphate synthase, EC 2.5.1.10
   Isopentenyldiphosphate + Geranyldiphosphate → PPi + H+ + Farnesyldiphosphate  (cytosol)
   Genes: cpl:Cp3995_1447

7. Heppp Synthase, EC 2.5.1.30
   Farnesyldiphosphate + 4 Isopentenyldiphosphate → all-trans-Heptaprenyl diphosphate + 4 PPi + 4 H+  (cytosol)
   Genes: cpl:Cp3995_0306

8. Trans,Trans-Farnesyl-Diphosphate:Isopentenyl-Diphosphate Farnesyltranstransferase, EC 2.5.1.29
   Isopentenyldiphosphate + Farnesyldiphosphate → PPi + H+ + Geranylgeranyl diphosphate  (cytosol)
   Genes: cpl:Cp3995_1447

9. (E)-4-hydroxy-3-methylbut-2-en-1-yl diphosphate reductase, EC 1.17.1.2
   NADPH + H+ + 1-Hydroxy-2-methyl-2-butenyl 4-diphosphate → H2O + NADP + Isopentenyldiphosphate  (cytosol)
   Genes: mtho:MOTHE_c13140 or cpl:Cp3995_0754

10. Di-Trans,Poly-Cis-Decaprenyl-Diphosphate:Isopentenyl-Diphosphate, EC 2.5.1.31
   trans,trans,cis-Geranylgeranyl diphosphate + 7 Isopentenyldiphosphate → 7 PPi + 7 H+ + Bactoprenyl diphosphate  (cytosol)
   Genes: cpg:CP316_07775

11. 2-C-methyl-D-erythritol 2,4-cyclodiphosphate synthase, EC 4.6.1.12
   CMP + 2-C-methyl-D-erythritol2-4-cyclodiphosphate → 2-phospho-4--cytidine5-diphospho-2-C-methyl-D-erythritol  (cytosol)
   Genes: cpl:Cp3995_1807

12. Cdp-Me Kinase, EC 2.7.1.148
   4--cytidine5-diphospho-2-C-methyl-D-erythritol + ATP ⇌ ADP + H+ + 2-phospho-4--cytidine5-diphospho-2-C-methyl-D-erythritol  (cytosol)
   Genes: cpl:Cp3995_0694

13. 1-Deoxy-D-xylulose-5-phosphate isomeroreductase, EC 1.1.1.267
   2-C-methyl-D-erythritol4-phosphate + NADP ⇌ 1-deoxy-D-xylulose5-phosphate + NADPH + H+  (cytosol)
   Genes: cpp:CpP54B96_1324

Subsystem: Terpenoid backbone biosynthesis